553174.6 (emmamglass/ProbioticsAndWomensHealth): Streptomycin biosynthesis
Organism: Prevotella melaninogenica ATCC 25845
6 reactions and 9 genes.
The model file names no subsystems; reactions are grouped by the subsystem or pathway that their identifiers have in BiGG, VMH, KEGG or MetaCyc, so a group may be only a fragment of its pathway.
The model names genes by KEGG entries, such as pmz:HMPREF0659_A5611. These are probably homologs, not this organism's own genes.

reaction | equation | compartment | EC | gene rule | PMID
Dttp:Alpha-D-Glucose-1-Phosphate Thymidylyltransferase | TTP + Glucose-1-phosphate ⇌ PPi + dTDPglucose | cytosol | 2.7.7.24 | pmz:HMPREF0659_A5611 or halr:EFA46_009355 or xyl:ET495_09035 | -
Dtdp-Glucose 4,6-Dehydratase | dTDPglucose → dTDP-4-oxo-6-deoxy-D-glucose + H2O | cytosol | 4.2.1.46 | pmz:HMPREF0659_A6853 | -
dTDP-4-dehydro-6-deoxy-D-glucose 3,5-epimerase | dTDP-4-oxo-6-deoxy-D-glucose ⇌ dTDP-4-oxo-L-rhamnose | cytosol | 5.1.3.13 | pmz:HMPREF0659_A6653 | -
Dtdp-4-Dehydrorhamnose Reductase | dTDP-4-oxo-L-rhamnose + NADPH + H+ ⇌ dTDP-rhamnose + NADP | cytosol | 1.1.1.133 | pmz:HMPREF0659_A5919 | -
Hexokinase | D-Glucose + ATP ⇌ D-glucose-6-phosphate + ADP + H+ | cytosol | 2.7.1.1, 2.7.1.2 | myl:C3E77_01360 or pmz:HMPREF0659_A5916 | -
1D-myo-inositol-3-phosphate lyase (isomerizing) | 6-O-phosphonato-alpha-D-glucopyranose → Inositol 3-phosphate | cytosol | 5.5.1.4 | pmz:HMPREF0659_A6914 | -